Fatty acid biosynthesis in Escherichia coli O104 H4 str ON2011
Subsystem of AGORA2 Escherichia coli O104 H4 str ON2011, a genome-scale metabolic model of Escherichia coli O104 H4 str ON2011, version 2.01. It holds 3 reactions and 2 genes.

reaction | equation | compartment | EC | gene rule | PMID
HOPC4OR: 3-Hydroxy-OPC4-CoA :NAD+ Oxidoreductase | 3-Hydroxy-OPC4-CoA + Nicotinamide adenine dinucleotide ⇌ 3-Oxo-OPC4-CoA + proton + Nicotinamide adenine dinucleotide - reduced | cytosol | - | O79_RS0103300 or O79_RS0123615 | -
HOPC6OR: 3-Hydroxy-OPC6-CoA:NAD+ Oxidoreductase | 3-Hydroxy-OPC6-CoA + Nicotinamide adenine dinucleotide ⇌ 3-Oxo-OPC6-CoA + proton + Nicotinamide adenine dinucleotide - reduced | cytosol | - | O79_RS0103300 or O79_RS0123615 | -
HOPC8OR: 3-Hydroxy-OPC8-CoA:NAD+ Oxidoreductase | 3-Hydroxy-OPC8-CoA + Nicotinamide adenine dinucleotide ⇌ 3-Oxo-OPC8-CoA + proton + Nicotinamide adenine dinucleotide - reduced | cytosol | - | O79_RS0123615 or O79_RS0103300 | -

Genes: O79_RS0103300, O79_RS0123615